Pyruvate metabolism in Clostridium celatum
Subsystem of 36834.9 (emmamglass/ProbioticsAndWomensHealth), a genome-scale metabolic model of Clostridium celatum. It holds 11 reactions and 25 genes.
The model file names no subsystems; reactions are grouped by the subsystem or pathway that their identifiers have in BiGG, VMH, KEGG or MetaCyc, so a group may be only a fragment of its pathway.
The model names genes by KEGG entries, such as csep:CP523_07520. These are probably homologs, not this organism's own genes.

reaction | equation | compartment | EC | gene rule | PMID
'malic' enzyme | NAD + L-Malate <=> NADH + CO2 + Pyruvate | cytosol | 1.1.1.38, 1.1.1.39 | csep:CP523_07520 | -
D-Lactate Dehydrogenase | NAD + D-Lactate <=> NADH + Pyruvate + H+ | cytosol | 1.1.1.28 | tsg:HLK68_12470 | -
L-Lactate Dehydrogenase (Ferricytochrome) | L-Lactate + 2 Cytochrome c3+ <=> Pyruvate + 2 H+ + 2 Cytochrome c2+ | cytosol | 1.1.2.3 | csr:Cspa_c20440 | -
NTP:pyruvate O2-phosphotransferase | NTP + Pyruvate <=> NDP + Phosphoenolpyruvate + H+ | cytosol | 2.7.1.40 | csep:CP523_10560 or cchv:BTM20_09565 or csep:CP523_06330 | -
Phosphoenolpyruvate Carboxylase | H2O + CO2 + Phosphoenolpyruvate <=> Phosphate + Oxaloacetate + H+ | cytosol | 4.1.1.31 | cpe:CPE1094 | -
Pyruvate Formate Lyase | CoA + Pyruvate <=> Acetyl-CoA + Formate | cytosol | 2.3.1.54 | anr:Ana3638_14630 or cbut:ATN24_06705 | -
Pyruvate:oxygen 2-oxidoreductase (phosphorylating) | O2 + Phosphate + Pyruvate + H+ => Acetylphosphate + CO2 + H2O2 | cytosol | 1.2.3.3 | vbs:EGM51_17555 | -
Acylphosphatase | Acetylphosphate + H2O => Acetate + Phosphate + H+ | cytosol | 3.6.1.7 | cchv:BTM20_05550 or pecq:AD017_30410 | -
Ppdk | ATP + Phosphate + Pyruvate => PPi + AMP + Phosphoenolpyruvate + 2 H+ | cytosol | 2.7.9.1 | csep:CP523_02170 | -
(R)-S-Lactoylglutathione methylglyoxal-lyase (isomerizing) | (R)-S-Lactoylglutathione <=> GSH + 2-Oxopropanal | cytosol | 4.4.1.5 | nio:NITINOP_1363 or cbut:ATN24_08855 or roc:HF520_08695 | -
Glyoxalase Ii | H2O + (R)-S-Lactoylglutathione <=> GSH + H+ + D-Lactate | cytosol | 3.1.2.6 | bed:BTURN675_217 or fac:FACI_IFERC01G0186 or roc:HF520_14930 or csep:CP523_14225 or cohn:KCTCHS21_32970 or sht:KO02_11535 or ccb:Clocel_2069 or haxi:HAALTHF_35130n or aman:B6F84_12130 | -

Genes: tsg:HLK68_12470, cchv:BTM20_05550, pecq:AD017_30410, csep:CP523_07520, csr:Cspa_c20440, nio:NITINOP_1363, cbut:ATN24_08855, roc:HF520_08695, bed:BTURN675_217, fac:FACI_IFERC01G0186, roc:HF520_14930, csep:CP523_14225, cohn:KCTCHS21_32970, sht:KO02_11535, ccb:Clocel_2069, haxi:HAALTHF_35130n, aman:B6F84_12130, csep:CP523_10560, cchv:BTM20_09565, csep:CP523_06330, anr:Ana3638_14630, cbut:ATN24_06705, vbs:EGM51_17555, csep:CP523_02170, cpe:CPE1094